# Cardiolipin Biosynthesis CL(10:0/10:0/15:0/18:0) (SMP0596909)

Organism: Rattus norvegicus
Category: Metabolite Pathway / Metabolic
Propagated by homology from SMP0175434

## Summary
Cardiolipin (CL) is an important component of the inner mitochondrial membrane where it constitutes about 20% of the total lipid composition. It is essential for the optimal function of numerous enzymes that are involved in mitochondrial energy metabolism (Wikipedia). Cardiolipin biosynthesis occurs mainly in the mitochondria, but there also exists an alternative synthesis route for CDP-diacylglycerol that takes place in the endoplasmic reticulum. This second route may supplement this pathway. All membrane-localized enzymes are coloured dark green in the image. First, dihydroxyacetone phosphate (or glycerone phosphate) from glycolysis is used by the cytosolic enzyme glycerol-3-phosphate dehydrogenase [NAD(+)] to synthesize sn-glycerol 3-phosphate. Second, the mitochondrial outer membrane enzyme glycerol-3-phosphate acyltransferase esterifies an acyl-group to the sn-1 position of sn-glycerol 3-phosphate to form 1-acyl-sn-glycerol 3-phosphate (lysophosphatidic acid or LPA). Third, the enzyme 1-acyl-sn-glycerol-3-phosphate acyltransferase converts LPA into phosphatidic acid (PA or 1,2-diacyl-sn-glycerol 3-phosphate) by esterifying an acyl-group to the sn-2 position of the glycerol backbone. PA is then transferred to the inner mitochondrial membrane to continue cardiolipin synthesis. Fourth, magnesium-dependent phosphatidate cytidylyltransferase catalyzes the conversion of PA into CDP-diacylglycerol. Fifth, CDP-diacylglycerol--glycerol-3-phosphate 3-phosphatidyltransferase synthesizes phosphatidylglycerophosphate (PGP). Sixth, phosphatidylglycerophosphatase and protein-tyrosine phosphatase dephosphorylates PGP to form phosphatidylglycerol (PG). Last, cardiolipin synthase catalyzes the synthesis of cardiolipin by transferring a phosphatidyl group from a second CDP-diacylglycerol to PG. It requires a divalent metal cation cofactor.

## References
PMID 15057822, PMID 22673903, PMID 15489334, PMID 15632090